One subsystem of Path2Models BMID000000140294, a genome-scale metabolic model of Rhodomicrobium vannielii (strain ATCC 17100 / ATH 3.1.1 / DSM 162 / LMG 4299): 3 reactions and 2 genes.
The model assigns no subsystems; reactions are grouped by the KEGG pathway of their KEGG reaction, so a group may be only a fragment of its pathway. Arrows are two-way because the pipeline did not curate directions.

- 3-methyl-2-oxobutanoate + L-glutamate <-> L-valine zwitterion + 2-oxoglutarate in the intracellular. L-Valine:2-oxoglutarate aminotransferase (EC 2.6.1.42, 2.6.1.6), encoded by Rvan_0222 or MetaCyc_GHZT_224_MONOMER.
- 2-oxoglutarate + L-isoleucine zwitterion <-> (S)-3-methyl-2-oxovalerate + L-glutamate in the intracellular. L-Isoleucine:2-oxoglutarate aminotransferase (EC 2.6.1.42, 2.6.1.67), encoded by Rvan_0222 or MetaCyc_GHZT_224_MONOMER.
- 4-methyl-2-oxopentanoate + L-glutamate <-> L-leucine zwitterion + 2-oxoglutarate in the intracellular. L-Leucine:2-oxoglutarate aminotransferase (EC 2.6.1.42, 2.6.1.6, 2.6.1.67), encoded by Rvan_0222 or MetaCyc_GHZT_224_MONOMER.

Genes: Rvan_0222, MetaCyc_GHZT_224_MONOMER

Subsystem: Glucosinolate biosynthesis